One subsystem of AGORA 1.03 Bacteroides sp. 2_1_7, a genome-scale metabolic model of Bacteroides sp. 2_1_7: 13 reactions and 12 genes.

1. 3,4-Dihydroxy-2-butanone-4-phosphate synthase, EC 4.1.99.12
   D-ribulose 5-phosphate(2-) => 3,4-dihydroxy-2-butanone 4-phosphate + Formate + H+  (cytosol)
   Genes: 457388.5.peg.67

2. riboflavin synthase, EC 2.5.1.78, 2.5.1.9
   4-(1-D-Ribitylamino)-5-aminouracil + 3,4-dihydroxy-2-butanone 4-phosphate => 6,7-Dimethyl-8-(1-D-ribityl)lumazine + 2 H2O + phosphate  (cytosol)
   Genes: 457388.5.peg.3746

3. riboflavin synthase, EC 2.5.1.9
   2 6,7-Dimethyl-8-(1-D-ribityl)lumazine => 4-(1-D-Ribitylamino)-5-aminouracil + Riboflavin  (cytosol)
   Genes: 457388.5.peg.3585

4. Riboflavin Kinase, EC 2.7.1.26
   ATP + Riboflavin => ADP + FMN + H+  (cytosol)
   Genes: 457388.5.peg.424

5. FMN Adenylyltransferase, EC 2.7.7.2
   ATP + FMN + H+ => FAD + Diphosphate  (cytosol)
   Genes: 457388.5.peg.424

6. FMN reductase, EC 1.5.1.-, 1.5.1.38, 1.5.1.39
   FMN + H+ + NADPH => Reduced FMN + NADP+  (cytosol)
   Genes: 457388.5.peg.2189

7. Ferroxidase, EC 1.16.3.1
   4 Fe2+ + 4 H+ + O2 => 4 Fe3+ + 2 H2O  (cytosol)
   Genes: 457388.5.peg.1767 and 457388.5.peg.1769

8. GTP cyclohydrolase II
   GTP + 3 H2O => 2,5-Diamino-6-hydroxy-4-(5-phosphoribosylamino)-pyrimidine + Formate + 2 H+ + Diphosphate  (cytosol)
   Genes: 457388.5.peg.67

9. diaminohydroxyphosphoribosylaminopyrimidine deaminase
   2,5-Diamino-6-hydroxy-4-(5-phosphoribosylamino)-pyrimidine + H2O + H+ => 5-Amino-6-(5-phosphoribosylamino)uracil + Ammonium  (cytosol)
   Genes: 457388.5.peg.774

10. 5-amino-6-(5-phosphoribosylamino)uracil reductase, EC 1.1.1.193
   5-Amino-6-(5-phosphoribosylamino)uracil + H+ + NADPH => 5-Amino-6-(5-phosphoribitylamino)uracil + NADP+  (cytosol)
   Genes: 457388.5.peg.774

11. pyrimidine phosphatase, EC 3.1.3.-, 3.1.3.104
   5-Amino-6-(5-phosphoribitylamino)uracil + H2O => 4-(1-D-Ribitylamino)-5-aminouracil + phosphate  (cytosol)

12. GTP diphosphokinase, EC 2.7.6.5
   ATP + GTP => AMP + Guanosine 3-diphosphate 5-triphosphate + H+  (cytosol)
   Genes: 457388.5.peg.2121 or 457388.5.peg.3395

13. 5-Nucleotidase (dTMP), EC 3.1.3.35, 3.1.3.5, 3.1.3.89
   H2O + NMN => phosphate + N-Ribosylnicotinamide  (cytosol)
   Genes: 457388.5.peg.1813 or 457388.5.peg.2561

Genes: 457388.5.peg.774, 457388.5.peg.67, 457388.5.peg.1767, 457388.5.peg.1769, 457388.5.peg.424, 457388.5.peg.2189, 457388.5.peg.2121, 457388.5.peg.3395, 457388.5.peg.1813, 457388.5.peg.2561, 457388.5.peg.3746, 457388.5.peg.3585

Subsystem: Vitamin B2 metabolism